Leptospira_interrogans_serovar_Copenhageni_str._Fiocruz_L1-130_SEED_model (yw595/SEED): n-Phenylalkanoic acid degradation
Organism: Leptospira interrogans serovar Copenhageni
8 reactions and 3 genes.

- ATP + CoA + H+ + Palmitate -> PPi + AMP + Palmitoyl-CoA in the cytosol. Palmitate:CoA ligase (AMP-forming) (EC 6.2.1.3), encoded by peg.3466.
- Acetyl-CoA + Myristoyl-CoA <-> CoA + 3-Oxopalmitoyl-CoA in the cytosol. myristoyl-CoA:acetylCoA C-myristoyltransferase (EC 2.3.1.16), encoded by (peg.382) or (peg.948).
- Acetyl-CoA + Hexanoyl-CoA <-> CoA + 3-Oxooctanoyl-CoA in the cytosol. Hexanoyl-CoA:acetyl-CoA C-acyltransferase (EC 2.3.1.16), encoded by (peg.382) or (peg.948).
- Acetyl-CoA + Butyryl-CoA <-> CoA + 3-Oxohexanoyl-CoA in the cytosol. Acetyl-CoA:acetyl-CoA C-acetyltransferase (EC 2.3.1.9), encoded by (peg.382) or (peg.948).
- Acetyl-CoA + Decanoyl-CoA <-> CoA + 3-Oxododecanoyl-CoA in the cytosol. Decanoyl-CoA:acetyl-CoA C-acyltransferase (EC 2.3.1.16), encoded by (peg.382) or (peg.948).
- Acetyl-CoA + Lauroyl-CoA <-> CoA + 3-Oxotetradecanoyl-CoA in the cytosol. Lauroyl-CoA:acetyl-CoA C-acyltransferase (EC 2.3.1.16), encoded by (peg.382) or (peg.948).
- 2 Acetyl-CoA <-> CoA + Acetoacetyl-CoA in the cytosol. Acetyl-CoA:acetyl-CoA C-acetyltransferase (EC 2.3.1.9), encoded by (peg.382) or (peg.948).
- Acetyl-CoA + Octanoyl-CoA <-> CoA + 3-Oxodecanoyl-CoA in the cytosol. Octanoyl-CoA:acetyl-CoA C-acyltransferase (EC 2.3.1.16), encoded by (peg.382) or (peg.948).

Genes: peg.3466, peg.382, peg.948